Amino sugar and nucleotide sugar metabolism in Prochlorococcus marinus subsp. pastoris str. CCMP1986
Subsystem of Model Exported from COBRA Toolbox (segrelab/Prochlorococcus_Model), a genome-scale metabolic model of Prochlorococcus marinus subsp. pastoris str. CCMP1986. It holds 9 reactions and 8 genes.

- D-Glucosamine 6-phosphate → alpha-D-Glucosamine 1-phosphate in the cytoplasm. D-Glucosamine 1-phosphate 1,6-phosphomutase, encoded by COBRAProtein97 [PMM0241].
- alpha-D-Glucosamine 1-phosphate + Acetyl_CoA → CoA + N-Acetyl-alpha-D-glucosamine 1-phosphate in the cytoplasm. Acetyl-CoA:D-glucosamine-1-phosphate N-acetyltransferase, encoded by COBRAProtein241 [PMM0611].
- UTP + N-Acetyl-alpha-D-glucosamine 1-phosphate → Diphosphate + UDP-N-acetyl-alpha-D-glucosamine in the cytoplasm. UTP:N-acetyl-alpha-D-glucosamine-1-phosphate uridylyltransferase, encoded by COBRAProtein241 [PMM0611].
- UDP-N-acetyl-alpha-D-glucosamine + Phosphoenolpyruvate → Orthophosphate + UDP-N-acetyl-3-(1-carboxyvinyl)-D-glucosamine in the cytoplasm. Phosphoenolpyruvate:UDP-N-acetyl-D-glucosamine 1-carboxyvinyl-transferase, encoded by COBRAProtein437 [PMM1300].
- NADPH + H+ + UDP-N-acetyl-3-(1-carboxyvinyl)-D-glucosamine → NADP+ + UDP-N-acetylmuramate in the cytoplasm. UDP-N-acetylmuramate:NADP+ oxidoreductase, encoded by COBRAProtein5 [PMM0021].
- CDP-glucose → H2O + CDP-4-dehydro-6-deoxy-D-glucose in the cytoplasm. CDPglucose 4,6-hydro-lyase, encoded by COBRAProtein412 [PMM1203].
- NADH + H+ + CDP-4-dehydro-6-deoxy-D-glucose → H2O + NAD+ + CDP-4-dehydro-3_6-dideoxy-D-glucose in the cytoplasm. CDP-4-dehydro-3,6-dideoxy-D-glucose:NAD+ 3-oxydoreductase, encoded by COBRAProtein414 [PMM1205].
- NADPH + H+ + CDP-4-dehydro-3_6-dideoxy-D-glucose → NADP+ + CDP-3_6-dideoxy-D-glucose in the cytoplasm. CDP-alpha-D-paratose:NADP+ 4-oxidoreductase, encoded by COBRAProtein418 [PMM1210].
- CDP-3_6-dideoxy-D-glucose ⇌ CDP-3_6-dideoxy-D-mannose in the cytoplasm. CDP-3,6-dideoxy-D-glucose 2-epimerase, encoded by COBRAProtein411 [PMM1201].

Genes: COBRAProtein241, COBRAProtein437, COBRAProtein97, COBRAProtein412, COBRAProtein5, COBRAProtein414, COBRAProtein418, COBRAProtein411